Tryptophan metabolism in Comamonas terrae
Subsystem of 673548.0 (lanl/friendlyNets), a genome-scale metabolic model of Comamonas terrae. It holds 5 reactions and 3 genes.
The model file names no subsystems; reactions are grouped by the subsystem or pathway that their identifiers have in BiGG, VMH, KEGG or MetaCyc, so a group may be only a fragment of its pathway.

- 3-Hydroxy-L-kynurenine + H2O → L-Alanine + 3-Hydroxyanthranilate + H+ in the cytosol. 3-Hydroxy-L-kynurenine hydrolase (EC 3.7.1.3), encoded by kynU.
- L-Kynurenine + H2O ⇌ L-Alanine + H+ + Anthranilate in the cytosol. L-Kynurenine hydrolase (EC 3.7.1.3), encoded by kynU.
- O2 + L-Tryptophan → N-Formylkynurenine in the cytosol. L-tryptophan:oxygen 2,3-oxidoreductase (decyclizing) (EC 1.13.11.11, 1.13.11.52), encoded by kynA.
- N-Formylkynurenine + H2O ⇌ Formate + H+ + L-Kynurenine in the cytosol. N-Formyl-L-kynurenine amidohydrolase (EC 3.5.1.9), encoded by kynB.
- 2-Amino-3-carboxymuconate semialdehyde → H2O + Quinolinate in the cytosol. rxn02989, no gene assigned.